KBase model GCF_001305595.1: Methane metabolism
Organism: Azospirillum thiophilum
6 reactions and 9 genes.
The model file names no subsystems; reactions are grouped by the subsystem or pathway that their identifiers have in BiGG, VMH, KEGG or MetaCyc, so a group may be only a fragment of its pathway.

- H+ + Coenzyme F420 + 5,10-Methylenetetrahydromethanopterin <-> Reduced coenzyme F420 + 5,10-Methenyltetrahydromethanopterin in the cytosol. 5,10-Methylenetetrahydromethanopterin:coenzyme-F420 oxidoreductase (EC 1.12.98.2, 1.5.98.1, 1.5.99.9), encoded by AL072_RS27055.
- H2O + 5,10-Methenyltetrahydromethanopterin <-> H+ + 5-Formyl-H4MPT in the cytosol. 5,10-Methenyltetrahydromethanopterin 10-hydrolase (decyclizing) (EC 3.5.4.27), encoded by AL072_RS27060.
- Methanofuran + 5-Formyl-H4MPT -> H+ + Formylmethanofuran + H4MPT in the cytosol. Formylmethanofuran:5,6,7,8-tetrahydromethanopterin 5-formyltransferase (EC 2.3.1.101), encoded by AL072_RS27035.
- ATP + D-fructose-6-phosphate <-> ADP + H+ + D-fructose-1,6-bisphosphate in the cytosol. ATP:D-fructose-6-phosphate 1-phosphotransferase (EC 2.7.1.11), encoded by AL072_RS11085.
- H2O + D-fructose-1,6-bisphosphate -> Phosphate + D-fructose-6-phosphate in the cytosol. D-Fructose-1,6-bisphosphate 1-phosphohydrolase (EC 3.1.3.11), encoded by AL072_RS10015 or AL072_RS16590.
- D-fructose-1,6-bisphosphate <-> Glycerone-phosphate + Glyceraldehyde3-phosphate in the cytosol. D-fructose-1,6-bisphosphate D-glyceraldehyde-3-phosphate-lyase (glycerone-phosphate-forming) (EC 4.1.2.13), encoded by (AL072_RS16605 and AL072_RS30970) or AL072_RS09095.

Genes: AL072_RS11085, AL072_RS10015, AL072_RS16590, AL072_RS16605, AL072_RS30970, AL072_RS09095, AL072_RS27035, AL072_RS27055, AL072_RS27060